Glycerolipid metabolism in Lactococcus cremoris subsp. cremoris MG1363
Subsystem of Lactococcus lactis subsp. cremoris MG1363_GCF_000009425.1.seed (wupeng1998/PEAR), a genome-scale metabolic model of Lactococcus cremoris subsp. cremoris MG1363. It holds 3 reactions and 4 genes.
The model file names no subsystems; reactions are grouped by the subsystem or pathway that their identifiers have in BiGG, VMH, KEGG or MetaCyc, so a group may be only a fragment of its pathway.

- NAD + Glycerol <-> NADH + H+ + Glycerone in the cytosol. glycerol:NAD+ 2-oxidoreductase (EC 1.1.1.6), encoded by WP_011834889.1.
- ATP + Glycerol -> ADP + H+ + Glycerol-3-phosphate in the cytosol. ATP:glycerol 3-phosphotransferase (EC 2.7.1.30), encoded by WP_011835007.1.
- NAD + Glycerol <-> NADH + H+ + D-Glyceraldehyde in the cytosol. Glycerol:NAD+ oxidoreductase (EC 1.1.1.-, 1.1.1.1, 1.1.1.21), encoded by WP_011836069.1 or WP_011835724.1.